One subsystem of Model Exported from COBRA Toolbox (emilpaulitz/PCM), a genome-scale metabolic model of an organism or community that the file does not name: 8 reactions and 4 genes.

1. prephenate hydro-lyase (decarboxylating; phenylpyruvate-forming), EC 4.2.1.91, 4.2.1.51
   H+, proton + Prephenate + 64.8385 prot_G00306 → H2O, water + Phenylpyruvate + CO2, carbon dioxide  (chloroplast)
   Genes: ATYo_0_1G17220

2. prephenate hydro-lyase (decarboxylating; phenylpyruvate-forming) (reversible), EC 4.2.1.91, 4.2.1.51
   H2O, water + Phenylpyruvate + CO2, carbon dioxide + 1.70068 prot_G00306 → H+, proton + Prephenate  (chloroplast)
   Genes: ATYo_0_1G17220

3. prephenate hydro-lyase (decarboxylating; phenylpyruvate-forming), EC 4.2.1.91, 4.2.1.51
   H+, proton + Prephenate + 66.7569 prot_G00575 → H2O, water + Phenylpyruvate + CO2, carbon dioxide  (chloroplast)
   Genes: ATYo_0_2G26870

4. prephenate hydro-lyase (decarboxylating; phenylpyruvate-forming) (reversible), EC 4.2.1.91, 4.2.1.51
   H2O, water + Phenylpyruvate + CO2, carbon dioxide + 1.751 prot_G00575 → H+, proton + Prephenate  (chloroplast)
   Genes: ATYo_0_2G26870

5. prephenate hydro-lyase (decarboxylating; phenylpyruvate-forming), EC 4.2.1.91, 4.2.1.51
   H+, proton + Prephenate + 61.1372 prot_G00707 → H2O, water + Phenylpyruvate + CO2, carbon dioxide  (chloroplast)
   Genes: ATYo_0_3G16960

6. prephenate hydro-lyase (decarboxylating; phenylpyruvate-forming) (reversible), EC 4.2.1.91, 4.2.1.51
   H2O, water + Phenylpyruvate + CO2, carbon dioxide + 1.6036 prot_G00707 → H+, proton + Prephenate  (chloroplast)
   Genes: ATYo_0_3G16960

7. prephenate hydro-lyase (decarboxylating; phenylpyruvate-forming), EC 4.2.1.91, 4.2.1.51
   H+, proton + Prephenate + 66.3941 prot_G01501 → H2O, water + Phenylpyruvate + CO2, carbon dioxide  (chloroplast)
   Genes: ATYo_0_5G29380

8. prephenate hydro-lyase (decarboxylating; phenylpyruvate-forming) (reversible), EC 4.2.1.91, 4.2.1.51
   H2O, water + Phenylpyruvate + CO2, carbon dioxide + 1.74148 prot_G01501 → H+, proton + Prephenate  (chloroplast)
   Genes: ATYo_0_5G29380

Genes: ATYo_0_1G17220, ATYo_0_2G26870, ATYo_0_3G16960, ATYo_0_5G29380

Subsystem: MetaCyc:L-phenylalanine biosynthesis III (cytosolic, plants)